Bifidobacterium_18 (cgj-tang/MAMBO_MCMC_run): Pentose phosphate pathway
Organism: an organism or community that the file does not name
14 reactions and 17 genes.
The model file names no subsystems; reactions are grouped by the subsystem or pathway that their identifiers have in BiGG, VMH, KEGG or MetaCyc, so a group may be only a fragment of its pathway.

1. beta-D-Glucose-6-phosphate:NADP+ 1-oxoreductase, EC 1.1.1.49
   NADP + beta-D-Glucose 6-phosphate ⇌ NADPH + H+ + 6-phospho-D-glucono-1-5-lactone  (cytosol_0)
   Genes: kb|g.3517.peg.1641

2. 6-Phospho-D-glucono-1,5-lactone lactonohydrolase, EC 3.1.1.31
   H2O + 6-phospho-D-glucono-1-5-lactone → H+ + 6-Phospho-D-gluconate  (cytosol_0)
   Genes: kb|g.3517.peg.1925

3. 6-Phospho-D-gluconate:NADP+ 2-oxidoreductase (decarboxylating), EC 1.1.1.351, 1.1.1.44
   NADP + 6-Phospho-D-gluconate → NADPH + CO2 + D-Ribulose5-phosphate  (cytosol_0)
   Genes: (kb|g.3517.peg.1045) or (kb|g.3517.peg.1591)

4. D-arabino-3-Hexulose 6-phosphate formaldehyde-lyase, EC 4.1.2.43
   Formaldehyde + D-Ribulose5-phosphate ⇌ D-arabino-6-Phospho-hex-3-ulose  (cytosol_0)
   Genes: kb|g.3517.peg.1750

5. D-Ribulose-5-phosphate 3-epimerase, EC 5.1.3.1
   D-Ribulose5-phosphate ⇌ D-Xylulose5-phosphate  (cytosol_0)
   Genes: (kb|g.3517.peg.622) or (kb|g.3517.peg.666) or (kb|g.3517.peg.71)

6. Sedoheptulose-7-phosphate:D-glyceraldehyde-3-phosphate, EC 2.2.1.1
   Glyceraldehyde3-phosphate + Sedoheptulose7-phosphate ⇌ ribose-5-phosphate + D-Xylulose5-phosphate  (cytosol_0)
   Genes: kb|g.3517.peg.340

7. ATP:D-ribose 5-phosphotransferase, EC 2.7.1.15
   ATP + D-Ribose ⇌ ADP + ribose-5-phosphate  (cytosol_0)
   Genes: kb|g.3517.peg.1471

8. ATP:D-ribose-5-phosphate pyrophosphotransferase, EC 2.7.6.1
   ATP + ribose-5-phosphate ⇌ AMP + PRPP  (cytosol_0)
   Genes: (kb|g.3517.peg.1999) or (kb|g.3517.peg.593)

9. D-Ribose-5-phosphate ketol-isomerase, EC 5.3.1.6
   ribose-5-phosphate ⇌ D-Ribulose5-phosphate  (cytosol_0)
   Genes: kb|g.3517.peg.1522

10. D-Xylulose 5-phosphate D-glyceraldehyde-3-phosphate-lyase, EC 4.1.2.22, 4.1.2.9
   Phosphate + H+ + D-Xylulose5-phosphate → H2O + Glyceraldehyde3-phosphate + Acetylphosphate  (cytosol_0)
   Genes: kb|g.3517.peg.947

11. Sedoheptulose-7-phosphate:D-glyceraldehyde-3-phosphate, EC 2.2.1.2
   Glyceraldehyde3-phosphate + Sedoheptulose7-phosphate ⇌ D-fructose-6-phosphate + D-Erythrose4-phosphate  (cytosol_0)
   Genes: kb|g.3517.peg.574

12. ATP:D-Gluconate 6-phosphotransferase, EC 2.7.1.12
   ATP + GLCN ⇌ ADP + 6-Phospho-D-gluconate  (cytosol_0)
   Genes: kb|g.3517.peg.1328

13. Deoxyribokinase, EC 2.7.1.15
   ADP + deoxyribose-5-phosphate ⇌ ATP + Thyminose  (cytosol_0)
   Genes: kb|g.3517.peg.1471

14. ATP:2-dehydro-3-deoxy-D-gluconate 6-phosphotransferase, EC 2.7.1.178, 2.7.1.45
   ATP + 2-keto-3-deoxygluconate ⇌ ADP + 2-Keto-3-deoxy-6-phosphogluconate  (cytosol_0)
   Genes: kb|g.3517.peg.1621